One subsystem of iJN1462 (nk17111025-hub/ATCC23270-GEM), a genome-scale metabolic model of Pseudomonas putida KT2440: 94 reactions and 52 genes.
The model file names no subsystems; reactions are grouped by the subsystem or pathway that their identifiers have in BiGG, VMH, KEGG or MetaCyc, so a group may be only a fragment of its pathway.

1. adenylate kinase, EC 2.7.4.3
   AMP + ATP <-> 2 ADP  (cytosol)
   Genes: adk

2. adentylate kinase GTP, EC 2.7.4.10, 2.7.4.4
   AMP + GTP <-> ADP + GDP  (cytosol)
   Genes: adk

3. adenylate cyclase, EC 4.6.1.1
   ATP -> cAMP + Diphosphate  (cytosol)
   Genes: cyaA

4. 3 5 cyclic nucleotide phosphodiesterase, EC 3.1.4.17, 3.1.4.53
   cAMP + H2O -> AMP + H  (cytosol)

5. ADPribose diphosphatase, EC 3.6.1.13
   ADPribose + H2O -> AMP + 2 H + alpha D Ribose 5 phosphate  (cytosol)
   Genes: nudF or nudE

6. AMP nucleosidase, EC 3.2.2.4
   AMP + H2O -> Adenine + alpha D Ribose 5 phosphate  (cytosol)
   Genes: amn

7. adenine phosphoribosyltransferase, EC 2.4.2.7, 2.4.2.8
   Adenine + 5 Phospho alpha D ribose 1 diphosphate -> AMP + Diphosphate  (cytosol)
   Genes: apt

8. Adenine deaminase, EC 3.5.4.2
   Adenine + H2O + H -> Hypoxanthine + Ammonium  (cytosol)
   Genes: PP_0591

9. hypoxanthine dehydrogenase, EC 1.17.1.4
   H2O + Hypoxanthine + NAD+ -> H + Nicotinamide adenine dinucleotide reduced + Xanthine  (cytosol)
   Genes: xdhA and xdhB

10. xanthine dehydrogenase, EC 1.17.1.4
   H2O + NAD+ + Xanthine -> H + Nicotinamide adenine dinucleotide reduced + Urate  (cytosol)
   Genes: xdhA and xdhB

11. xanthine phosphoribosyltransferase, EC 2.4.2.22, 2.4.2.8
   5 Phospho alpha D ribose 1 diphosphate + Xanthine -> Diphosphate + Xanthosine 5 phosphate  (cytosol)
   Genes: PP_0747 or PP_5256

12. 5 nucleotidase XMP, EC 3.1.3.5
   H2O + Xanthosine 5 phosphate -> Phosphate + Xanthosine  (cytosol)
   Genes: surE

13. Xanthosine hydrolase, EC 3.2.2.1
   H2O + Xanthosine -> D_Ribose + Xanthine  (cytosol)
   Genes: Nuh

14. hypoxanthine phosphoribosyltransferase Hypoxanthine, EC 2.4.2.8
   Hypoxanthine + 5 Phospho alpha D ribose 1 diphosphate -> IMP + Diphosphate  (cytosol)
   Genes: PP_0747

15. 5 nucleotidase IMP, EC 3.1.3.5, 3.1.3.99
   H2O + IMP -> Inosine + Phosphate  (cytosol)
   Genes: surE

16. Inosine hydrolase, EC 3.2.2.1, 3.2.2.2, 3.2.2.8
   H2O + Inosine -> Hypoxanthine + D_Ribose  (cytosol)
   Genes: Nuh

17. Ap4A synthetase, EC 2.7.7
   2 ATP + H -> P1 P4 Bis 5 adenosyl tetraphosphate + Diphosphate  (cytosol)
   Genes: lysS or paaK

18. Ap4A hydrolase, EC 3.6.1.41
   P1 P4 Bis 5 adenosyl tetraphosphate + H2O -> 2 ADP + 2 H  (cytosol)
   Genes: apaH

19. ATP amine hydrolysis spontaneous, EC 3.5.4.17, 3.5.4.18
   ATP + H2O + H -> ITP + Ammonium  (cytosol)
   Genes: PP_s0001

20. adentylate kinase ITP
   AMP + ITP <-> ADP + IDP  (cytosol)
   Genes: adk

21. nucleoside triphosphatase ITP, EC 3.6.1, 3.6.1.5
   H2O + ITP -> H + IDP + Phosphate  (cytosol)
   Genes: rsgA

22. Nucleoside triphosphate pyrophosphorylase itp, EC 3.6.1.-, 3.6.1.8, 3.6.1.9
   H2O + ITP -> H + IMP + Diphosphate  (cytosol)
   Genes: rdgB

23. Cytosine deaminase, EC 3.5.4.1
   Cytosine + H2O + H -> Ammonium + Uracil  (cytosol)
   Genes: codA

24. pyrimidine nucleoside phosphorylase uracil, EC 2.4.2.2, 2.4.2.3
   Phosphate + Uridine <-> alpha D Ribose 1 phosphate + Uracil  (cytosol)

25. uracil phosphoribosyltransferase, EC 2.4.2.9
   5 Phospho alpha D ribose 1 diphosphate + Uracil -> Diphosphate + UMP  (cytosol)
   Genes: upp or pyrR

26. 5 nucleotidase UMP, EC 3.1.3.5
   H2O + UMP -> Phosphate + Uridine  (cytosol)
   Genes: surE

27. UMP kinase, EC 2.7.4.14, 2.7.4.22, 2.7.4.4
   ATP + UMP <-> ADP + UDP  (cytosol)
   Genes: cmk or pyrH

28. cytidylate kinase CMP, EC 2.7.4.14, 2.7.4.25
   ATP + CMP <-> ADP + CDP  (cytosol)
   Genes: cmk

29. nucleoside diphosphate kinase ATPCDP, EC 2.7.4.6
   ATP + CDP <-> ADP + CTP  (cytosol)
   Genes: ndk or adk

30. nucleoside triphosphatase CTP, EC 3.6.1.15, 3.6.1.5
   CTP + H2O -> CDP + H + Phosphate  (cytosol)
   Genes: rsgA

31. ribonucleoside diphosphate reductase CDP, EC 1.17.4.1
   CDP + Reduced_thioredoxin -> dCDP + H2O + Oxidized_thioredoxin  (cytosol)
   Genes: ((nrdB and nrdA) and trxA) or ((nrdB and nrdA) and trx) or ((nrdB and nrdA) and trxC)

32. cytidylate kinase dCMP, EC 2.7.4.13, 2.7.4.14, 2.7.4.25
   ATP + dCMP <-> ADP + dCDP  (cytosol)
   Genes: cmk

33. nucleoside diphosphate kinase ATPdCDP, EC 2.7.4.6
   ATP + dCDP <-> ADP + dCTP  (cytosol)
   Genes: ndk or adk

34. dCTP deaminase, EC 3.5.4.13
   dCTP + H2O + H -> dUTP + Ammonium  (cytosol)
   Genes: dcd

35. dUTP diphosphatase, EC 3.6.1.-, 3.6.1.23, 3.6.1.9
   dUTP + H2O -> dUMP + H + Diphosphate  (cytosol)
   Genes: dut

36. 5 nucleotidase dUMP, EC 3.1.3.5, 3.1.3.89
   dUMP + H2O -> Deoxyuridine + Phosphate  (cytosol)
   Genes: surE

37. thymidylate synthase, EC 2.1.1.45
   dUMP + 5 10 Methylenetetrahydrofolate -> 7 8 Dihydrofolate + dTMP  (cytosol)
   Genes: thyA

38. dTMP kinase, EC 2.7.4.12, 2.7.4.13, 2.7.4.9
   ATP + dTMP <-> ADP + dTDP  (cytosol)

39. nucleoside diphosphate kinase ATPdTDP, EC 2.7.4.6
   ATP + dTDP <-> ADP + dTTP  (cytosol)
   Genes: ndk or adk

40. Nucleoside triphosphate pyrophosphorylase dttp, EC 3.6.1.19, 3.6.1.9
   dTTP + H2O -> dTMP + H + Diphosphate  (cytosol)
   Genes: mazG or PP_0936

41. 5 nucleotidase dTMP, EC 3.1.3.35, 3.1.3.5, 3.1.3.89
   dTMP + H2O -> Phosphate + Thymidine  (cytosol)
   Genes: surE

42. uridylate kinase dUMP, EC 2.7.4.13, 2.7.4.4, 2.7.4.9
   ATP + dUMP <-> ADP + dUDP  (cytosol)
   Genes: pyrH

43. nucleoside diphosphate kinase ATPdUDP, EC 2.7.4.6
   ATP + dUDP <-> ADP + dUTP  (cytosol)
   Genes: ndk or adk

44. Nucleoside triphosphate pyrophosphorylase dctp, EC 3.6.1.12, 3.6.1.65, 3.6.1.9
   dCTP + H2O -> dCMP + H + Diphosphate  (cytosol)
   Genes: mazG

45. 5 nucleotidase dCMP, EC 3.1.3.5, 3.1.3.89
   dCMP + H2O -> Deoxycytidine + Phosphate  (cytosol)
   Genes: surE

46. Nucleoside triphosphate pyrophosphorylase ctp, EC 3.6.1.65, 3.6.1.8, 3.6.1.9
   CTP + H2O -> CMP + H + Diphosphate  (cytosol)
   Genes: mazG

47. GTP amine hydrolysis spontaneous
   GTP + H2O + H -> Ammonium + XTP  (cytosol)
   Genes: PP_s0001

48. Nucleoside triphosphate pyrophosphorylase xtp, EC 3.6.1.-, 3.6.1.66
   H2O + XTP -> H + Diphosphate + Xanthosine 5 phosphate  (cytosol)
   Genes: rdgB

49. guanylate cyclase, EC 4.6.1.1, 4.6.1.2
   GTP -> 3 5 Cyclic GMP + Diphosphate  (cytosol)
   Genes: PP_4405 or PP_0165 or PP_3581 or PP_1494 or PP_0129 or TpbB

50. 3 5 cyclic nucleotide phosphodiesterase, EC 3.1.4.17, 3.1.4.35
   3 5 Cyclic GMP + H2O -> GMP + H  (cytosol)
   Genes: yegE or PP_1144 or PP_3435 or PP_0914

51. guanylate kinase GMPATP, EC 2.7.4.8
   ATP + GMP <-> ADP + GDP  (cytosol)
   Genes: gmk

52. 5 nucleotidase GMP, EC 3.1.3.5
   GMP + H2O -> Guanosine + Phosphate  (cytosol)
   Genes: surE

53. guanine deaminase, EC 3.5.4.3
   Guanine + H2O + H -> Ammonium + Xanthine  (cytosol)
   Genes: guaD

54. guanine phosphoribosyltransferase, EC 2.4.2.22, 2.4.2.7, 2.4.2.8
   Guanine + 5 Phospho alpha D ribose 1 diphosphate -> GMP + Diphosphate  (cytosol)
   Genes: PP_0747

55. nucleoside diphosphate kinase ATPGDP, EC 2.7.4.6
   ATP + GDP <-> ADP + GTP  (cytosol)
   Genes: ndk or adk

56. nucleoside diphosphate kinase ATPUDP, EC 2.7.4.6
   ATP + UDP <-> ADP + UTP  (cytosol)
   Genes: ndk or adk

57. Nucleoside triphosphate pyrophosphorylase utp, EC 3.6.1.8, 3.6.1.9
   H2O + UTP -> H + Diphosphate + UMP  (cytosol)
   Genes: mazG or PP_0936

58. nicotinate nucleotide adenylyltransferase, EC 2.7.7.1, 2.7.7.18
   ATP + H + Nicotinate D ribonucleotide <-> Deamino_NAD + Diphosphate  (cytosol)
   Genes: nadD

59. 5 nucleotidase XMP, EC 3.1.3.5
   H2O + Xanthosine 5 phosphate -> Phosphate + Xanthosine  (periplasm)
   Genes: ushA

60. 5 nucleotidase IMP, EC 3.1.3.5, 3.1.3.99
   H2O + IMP -> Inosine + Phosphate  (periplasm)
   Genes: ushA and ushA

61. 5 nucleotidase dIMP periplasm
   dIMP + H2O -> Deoxyinosine + Phosphate  (periplasm)
   Genes: ushA

62. 5 nucleotidase dUMP, EC 3.1.3.5, 3.1.3.89
   dUMP + H2O -> Deoxyuridine + Phosphate  (periplasm)
   Genes: ushA

63. 5 nucleotidase UMP, EC 3.1.3.5
   H2O + UMP -> Phosphate + Uridine  (periplasm)
   Genes: ushA

64. 5 nucleotidase dCMP, EC 3.1.3.5, 3.1.3.89
   dCMP + H2O -> Deoxycytidine + Phosphate  (periplasm)
   Genes: ushA

65. 5 nucleotidase CMP, EC 3.1.3.5, 3.1.3.91
   CMP + H2O -> Cytidine + Phosphate  (cytosol)
   Genes: surE

66. 5 nucleotidase CMP, EC 3.1.3.5, 3.1.3.91
   CMP + H2O -> Cytidine + Phosphate  (periplasm)
   Genes: ushA

67. 5 nucleotidase dTMP, EC 3.1.3.35, 3.1.3.5, 3.1.3.89
   dTMP + H2O -> Phosphate + Thymidine  (periplasm)
   Genes: ushA

68. 5 nucleotidase dAMP, EC 3.1.3.5, 3.1.3.89
   dAMP + H2O -> Deoxyadenosine + Phosphate  (periplasm)
   Genes: ushA

69. 5 nucleotidase AMP, EC 3.1.3.5
   AMP + H2O -> Adenosine + Phosphate  (cytosol)
   Genes: surE

70. Adenosine deaminase, EC 3.5.4.4
   Adenosine + H2O + H -> Inosine + Ammonium  (cytosol)
   Genes: PP_0591

71. adenosine kinase, EC 2.7.1.20, 2.7.1.74
   Adenosine + ATP -> ADP + AMP + H  (cytosol)
   Genes: adk

72. 5 nucleotidase AMP, EC 3.1.3.5
   AMP + H2O -> Adenosine + Phosphate  (periplasm)
   Genes: ushA

73. 5 nucleotidase dGMP, EC 3.1.3.5, 3.1.3.89
   dGMP + H2O -> Deoxyguanosine + Phosphate  (periplasm)
   Genes: ushA

74. 5 nucleotidase GMP, EC 3.1.3.5
   GMP + H2O -> Guanosine + Phosphate  (periplasm)
   Genes: ushA

75. nucleoside triphosphatase GTP, EC 3.6.1.15, 3.6.1.5, 3.6.5.1
   GTP + H2O -> GDP + H + Phosphate  (cytosol)
   Genes: rsgA or PP_4639 or PP_4893

76. Nucleoside triphosphate pyrophosphorylase gtp, EC 3.6.1.-, 3.6.1.8, 3.6.1.9
   GTP + H2O -> GMP + H + Diphosphate  (cytosol)
   Genes: mazG

77. Nucleoside triphosphate pyrophosphorylase atp, EC 3.6.1.8, 3.6.1.9
   ATP + H2O -> AMP + H + Diphosphate  (cytosol)
   Genes: mazG

78. Nucleoside triphosphate tripolyhydrolase
   GTP + H2O -> Guanosine + Inorganic_triphosphate  (cytosol)
   Genes: dgt

79. ribonucleoside diphosphate reductase ADP, EC 1.17.4.1
   ADP + Reduced_thioredoxin -> dADP + H2O + Oxidized_thioredoxin  (cytosol)
   Genes: ((nrdB and nrdA) and trxA) or ((nrdB and nrdA) and trx) or ((nrdB and nrdA) and trxC)

80. deoxyadenylate kinase, EC 2.7.4.11, 2.7.4.13, 2.7.4.3
   ATP + dAMP <-> ADP + dADP  (cytosol)
   Genes: adk

81. nucleoside diphosphate kinase ATPdADP, EC 2.7.4.6
   ATP + dADP <-> ADP + dATP  (cytosol)
   Genes: ndk or adk

82. dATP amine hydrolysis spontaneous
   dATP + H2O + H -> dITP + Ammonium  (cytosol)
   Genes: PP_s0001

83. Nucleoside triphosphate pyrophosphorylase ditp, EC 3.6.1.-, 3.6.1.66
   dITP + H2O -> dIMP + H + Diphosphate  (cytosol)
   Genes: rdgB

84. 5 nucleotidase dIMP
   dIMP + H2O -> Deoxyinosine + Phosphate  (cytosol)
   Genes: surE

85. Nucleoside triphosphate pyrophosphorylase datp, EC 3.6.1.19, 3.6.1.9
   dATP + H2O -> dAMP + H + Diphosphate  (cytosol)
   Genes: mazG

86. 5 nucleotidase dAMP, EC 3.1.3.5, 3.1.3.89
   dAMP + H2O -> Deoxyadenosine + Phosphate  (cytosol)
   Genes: surE

87. Deoxyadenosine deaminase, EC 3.5.4.4
   Deoxyadenosine + H2O + H -> Deoxyinosine + Ammonium  (cytosol)
   Genes: PP_0591

88. ribonucleoside diphosphate reductase GDP, EC 1.17.4.1
   GDP + Reduced_thioredoxin -> dGDP + H2O + Oxidized_thioredoxin  (cytosol)
   Genes: ((nrdB and nrdA) and trxA) or ((nrdB and nrdA) and trx) or ((nrdB and nrdA) and trxC)

89. deoxyguanylate kinase dGMPATP, EC 2.7.4.12, 2.7.4.13, 2.7.4.8
   ATP + dGMP <-> ADP + dGDP  (cytosol)
   Genes: gmk

90. nucleoside diphosphate kinase ATPdGDP, EC 2.7.4.6
   ATP + dGDP <-> ADP + dGTP  (cytosol)
   Genes: ndk or adk

91. Nucleoside triphosphate pyrophosphorylase dgtp, EC 3.6.1.-, 3.6.1.19, 3.6.1.9
   dGTP + H2O -> dGMP + H + Diphosphate  (cytosol)
   Genes: mazG

92. 5 nucleotidase dGMP, EC 3.1.3.5, 3.1.3.89
   dGMP + H2O -> Deoxyguanosine + Phosphate  (cytosol)
   Genes: surE

93. Nucleoside triphosphate tripolyhydrolase, EC 3.1.5.1
   dGTP + H2O -> Deoxyguanosine + Inorganic_triphosphate  (cytosol)
   Genes: dgt

94. ribonucleoside diphosphate reductase UDP, EC 1.17.4.1
   Reduced_thioredoxin + UDP -> dUDP + H2O + Oxidized_thioredoxin  (cytosol)
   Genes: ((nrdB and nrdA) and trxA) or ((nrdB and nrdA) and trx) or ((nrdB and nrdA) and trxC)

Genes: PP_0591, adk, cyaA, nudF, nudE, apt, amn, apaH, lysS, paaK, PP_s0001, codA, cmk, dcd, gmk, dut, PP_4405, PP_0165, PP_3581, PP_1494, PP_0129, TpbB, guaD, PP_0747, xdhA, xdhB, Nuh, ndk, nadD, surE, ushA, rsgA, PP_4639, PP_4893, mazG, rdgB, PP_0936, dgt, yegE, PP_1144, PP_3435, PP_0914, nrdB, nrdA, trxA, trx, trxC, thyA, pyrH, upp, pyrR, PP_5256

Subsystem: Nucleotide Salvage Pathway